One subsystem of Escherichia_coli_O157:H7_str._Sakai_Metacyc (JunGeng/Microbiota-D3), a genome-scale metabolic model of Escherichia coli O157:H7 str. Sakai: 3 reactions and 4 genes.

1. dihydrolipoamide dehydrogenase;lipoate acetyltransferase N6-(dihydrolipoyl)lysine:NAD+ oxidoreductase;dihydrolipoyl dehydrogenase, EC 1.8.1.4
   NAD+ + Pyruvate-dehydrogenase-dihydrolipoate => NADH + H+ + Pyruvate-dehydrogenase-lipoate  (system)
   Genes: lpd [NP_308147.1] or rclA [NP_308369.2]
   Evidence: PMID 13767908, 13471525, 16746974, 10966480

2. pyruvate dehydrogenase;pyruvate dehydrogenase (lipoamide);pyruvate:[dihydrolipoyllysine-residue acetyltransferase]-lipoyllysine 2-oxidoreductase, EC 1.2.4.1
   H+ + pyruvate + Pyruvate-dehydrogenase-lipoate => CO2 + Pyruvate-dehydrogenase-acetylDHlipoyl  (system)
   Genes: aceE [NP_308145.1]

3. dihydrolipoyllysine-residue acetyltransferase;dihydrolipoamide acetyltransferase;lipoate acetyltransferase, EC 2.3.1.12
   CoA + Pyruvate-dehydrogenase-acetylDHlipoyl => acetyl-CoA + Pyruvate-dehydrogenase-dihydrolipoate  (system)
   Genes: aceF [NP_308146.1]

Genes: lpd, rclA, aceF, aceE

Subsystem: pyruvate decarboxylation to acetyl CoA